One subsystem of Lactobacillus salivarius strain KLW001 (Tjmoutinho/Lactobacillus), a genome-scale metabolic model of Ligilactobacillus salivarius: 3 reactions and 1 gene.
The model file names no subsystems; reactions are grouped by the subsystem or pathway that their identifiers have in BiGG, VMH, KEGG or MetaCyc, so a group may be only a fragment of its pathway.

reaction | equation | compartment | EC | gene rule | PMID
rxn07680 | NAD + 3-Hydroxy-OPC8-CoA ⇌ NADH + H+ + 3-Oxo-OPC8-CoA | cytosol | 1.1.1.211, 1.1.1.35 | 1624__SBML_DOTJSBML_DOT__peg_._428 | -
rxn07688 | NAD + 3-Hydroxy-OPC4-CoA ⇌ NADH + H+ + 3-Oxo-OPC4-CoA | cytosol | 1.1.1.211, 1.1.1.35 | 1624__SBML_DOTJSBML_DOT__peg_._428 | -
rxn07684 | NAD + 3-Hydroxy-OPC6-CoA ⇌ NADH + H+ + 3-Oxo-OPC6-CoA | cytosol | 1.1.1.211, 1.1.1.35 | 1624__SBML_DOTJSBML_DOT__peg_._428 | -

Subsystem: alpha-Linolenic acid metabolism